One subsystem of Arnold2014_WT_cold_Loopless_100140 (HAHerrmann/FluxSamplingCol0Fum2), a genome-scale metabolic model of Arabidopsis thaliana: 8 reactions.

1. Import Pi
   3 Adenosine triphosphate [cytosol] + 3 H2O, water [cytosol] => 3 Orthophosphate [cytosol] + Orthophosphate [chloroplast] + 2 H+, proton [chloroplast] + 3 Adenosine diphosphate [cytosol] Closed in the default model.

2. Import NO3
   2 Adenosine triphosphate + 2 H2O, water => Nitrate + 2 Orthophosphate + 2 Adenosine diphosphate + 2 H+, proton  (cytosol)

3. Import SO4
   3 Adenosine triphosphate + 3 H2O, water => 3 Orthophosphate + Sulfate + 3 Adenosine diphosphate + 3 H+, proton  (cytosol) Closed in the default model.

Boundary reactions, chloroplast, leaves the system: Photon.

Boundary reactions, cytosol, leaves the system: CO2, carbon dioxide; H2O, water; Ammonia; Hydrogen sulfide.

Subsystem: import